# Vitamin B6 metabolism - Streptococcus dysgalactiae subsp. equisimilis GGS_124
KEGG pathway sds00750
Organism: Streptococcus dysgalactiae subsp. equisimilis GGS_124 (Prokaryotes > Bacteria > Bacilli > Streptococcus)
Projected from a reference pathway through KEGG orthologs, so not all of it need apply to this organism.
Class: Metabolism > Metabolism of cofactors and vitamins

[Reactions]
- 2-Oxo-3-hydroxy-4-phosphobutanoate <=> O-Phospho-4-hydroxy-L-threonine. O-Phospho-4-hydroxy-L-threonine + 2-Oxoglutarate <=> 2-Oxo-3-hydroxy-4-phosphobutanoate + L-Glutamate (R05085, EC 2.6.1.52). Catalysed by phosphoserine aminotransferase: SDEG_0456.
- O-Phospho-4-hydroxy-L-threonine => 4-Hydroxy-L-threonine. O-Phospho-4-hydroxy-L-threonine + H2O <=> 4-Hydroxy-L-threonine + Orthophosphate (R05086, EC 4.2.3.1). Catalysed by threonine synthase: thnsl (SDEG_0063).
- Pyridoxal => Pyridoxal phosphate. ATP + Pyridoxal <=> ADP + Pyridoxal phosphate (R00174, EC 2.7.1.35). Catalysed by pyridoxine kinase: SDEG_0321, pdxK (SDEG_1022).
- Pyridoxine => Pyridoxine phosphate. ATP + Pyridoxine <=> ADP + Pyridoxine phosphate (R01909, EC 2.7.1.35). Catalysed by pyridoxine kinase: SDEG_0321, pdxK.
- Pyridoxamine => Pyridoxamine phosphate. ATP + Pyridoxamine <=> ADP + Pyridoxamine phosphate (R02493, EC 2.7.1.35). Catalysed by pyridoxine kinase: SDEG_0321, pdxK.
